Ethylbenzene degradation in Streptococcus pneumoniae AP200
Subsystem of 574093.3 (emmamglass/PATHGENN), a genome-scale metabolic model of Streptococcus pneumoniae AP200. It holds 4 reactions and 1 gene.
The model file names no subsystems; reactions are grouped by the subsystem or pathway that their identifiers have in BiGG, VMH, KEGG or MetaCyc, so a group may be only a fragment of its pathway.
The model names genes by KEGG entries, such as pbm:CL52_14600. These are probably homologs, not this organism's own genes.

- Ethylenzene -> Styrene + 2 H+ in the cytosol. rxn03724 (EC 1.14.12.12), encoded by pbm:CL52_14600.
- NADH + O2 + H+ + Ethylenzene -> (S)-1-Phenylethanol + H2O + NAD in the cytosol. rxn11656 (EC 1.14.12.12), encoded by pbm:CL52_14600.
- NADH + O2 + H+ + (S)-1-Phenylethanol -> Acetophenone + 2 H2O + NAD in the cytosol. rxn11657 (EC 1.14.12.12), encoded by pbm:CL52_14600.
- O2 + 2 Acetophenone -> 2 2-Hydroxyacetophenone in the cytosol. rxn03727 (EC 1.14.12.12), encoded by pbm:CL52_14600.